Transport in an organism or community that the file does not name (part 1 of 2)
Subsystem of SRR9206254.asm1 (Gibbons-Lab/2021_microbiome_course_data), a genome-scale metabolic model of an organism or community that the file does not name. It holds 222 reactions and 249 genes.
The model file names no subsystems; reactions are grouped by the subsystem or pathway that their identifiers have in BiGG, VMH, KEGG or MetaCyc, so a group may be only a fragment of its pathway.

1. 2 hydroxy 3 methylbutanoate transport (2H3MBt)
   2 hydroxy 3 methyl butanoate [cytosol] + H+ [cytosol] -> 2 hydroxy 3 methyl butanoate [extracellular space] + H+ [extracellular space]

2. 2 hydroxy 3 methylpentanoate transport (2H3MPt)
   2 hydroxy 3 methyl pentanoate [cytosol] + H+ [cytosol] -> 2 hydroxy 3 methyl pentanoate [extracellular space] + H+ [extracellular space]

3. 2  hydroxymethyl phenol transport inout via proton symport (2HXMPt6)
   2 Hydroxymethyl phenol [extracellular space] + H+ [extracellular space] <-> 2 Hydroxymethyl phenol [cytosol] + H+ [cytosol]

4. 2 Phosphoglycolate transport inout via proton symport (2PGLYCt6)
   2-Phosphoglycolate [extracellular space] + H+ [extracellular space] <-> 2-Phosphoglycolate [cytosol] + H+ [cytosol]

5. 3 methylbutanoic acid transport H symport (3MBAt6)
   3 methylbutanoic acid [cytosol] + H+ [cytosol] <-> 3 methylbutanoic acid [extracellular space] + H+ [extracellular space]

6. Trans-4-Hydroxy-L-proline transport (transport mechanism unknown - evidence from biolog data) (4HPRO_LT_Et)
   Trans 4 Hydroxy L proline [extracellular space] <-> Trans 4 Hydroxy L proline [cytosol]

7. N-Acetyl-D-glucosamine transport via PEP:Pyr PTS (ACGApts)
   N-Acetyl-D-glucosamine [extracellular space] + Phosphoenolpyruvate [cytosol] -> N-Acetyl-D-glucosamine 6-phosphate [cytosol] + Pyruvate [cytosol]
   Genes: k141_467_23 or (k141_955_2 and k141_955_3) or (k141_575_2 and k141_955_2 and k141_955_3) or (k141_233_8 and k141_467_23 and k141_575_2 and k141_955_2 and k141_955_3)

8. Galactose transport via PTS (GALpts)
   D-Galactose [extracellular space] + Phosphoenolpyruvate [cytosol] <-> D-Galactose 6-phosphate [cytosol] + Pyruvate [cytosol]
   Genes: k141_611_5 and k141_727_12 and k141_955_2 and k141_955_3

9. Lactose transport via PEP:Pyr PTS (LACpts)
   Lactose [extracellular space] + Phosphoenolpyruvate [cytosol] <-> Lactose-6-phosphate [cytosol] + Pyruvate [cytosol]
   Genes: k141_611_5 and k141_727_12

10. Adenosine transport in via proton symport (ADNt2)
   Adenosine [extracellular space] + H+ [extracellular space] -> Adenosine [cytosol] + H+ [cytosol]
   Genes: k141_126_2

11. Dipeptide transport via ABC system ala-gln (ALAGLNtr)
   Ala-Gln [extracellular space] + ATP [cytosol] + H2O [cytosol] -> ADP [cytosol] + Ala-Gln [cytosol] + H+ [cytosol] + Phosphate [cytosol]
   Genes: k141_888_1

12. Dipeptide transport via ABC system ala-gly (ALAGLYtr)
   L-alanylglycine [extracellular space] + ATP [cytosol] + H2O [cytosol] -> ADP [cytosol] + L-alanylglycine [cytosol] + H+ [cytosol] + Phosphate [cytosol]
   Genes: k141_888_1

13. Dipeptide transport via ABC system ala-his (ALAHIStr)
   Ala-His [extracellular space] + ATP [cytosol] + H2O [cytosol] -> ADP [cytosol] + Ala-His [cytosol] + H+ [cytosol] + Phosphate [cytosol]
   Genes: k141_888_1

14. Dipeptide transport via ABC system ala-leu (ALALEUt)
   Ala-Leu [extracellular space] + ATP [cytosol] + H2O [cytosol] -> ADP [cytosol] + Ala-Leu [cytosol] + H+ [cytosol] + Phosphate [cytosol]
   Genes: k141_888_1

15. Dipeptide transport via ABC system ala-thr (ALATHRtr)
   Ala-L-Thr-L [extracellular space] + ATP [cytosol] + H2O [cytosol] -> ADP [cytosol] + Ala-L-Thr-L [cytosol] + H+ [cytosol] + Phosphate [cytosol]
   Genes: k141_888_1

16. L-alanine transport via ABC system (ALAabc)
   L-Alanine [extracellular space] + ATP [cytosol] + H2O [cytosol] -> ADP [cytosol] + L-Alanine [cytosol] + H+ [cytosol] + Phosphate [cytosol]
   Genes: k141_132_2 or k141_169_3 or k141_169_4 or k141_275_9 or k141_44_13

17. Arbutin transport via PEPPyr PTS (ARBTpts)
   Arbutin [extracellular space] + Phosphoenolpyruvate [cytosol] -> Arbutin 6-phosphate [cytosol] + Pyruvate [cytosol]
   Genes: (k141_766_1 and k141_955_2) or (k141_955_2 and k141_955_3) or (k141_193_13 and k141_955_2 and k141_955_3)

18. L-arabinose transport via ABC system (ARBabc), EC 3.6.3.17
   L-Arabinose [extracellular space] + ATP [cytosol] + H2O [cytosol] -> ADP [cytosol] + L-Arabinose [cytosol] + H+ [cytosol] + Phosphate [cytosol]
   Genes: k141_242_2 and k141_829_3

19. L-arabinose transport via proton symport (ARBt2r)
   L-Arabinose [extracellular space] + H+ [extracellular space] -> L-Arabinose [cytosol] + H+ [cytosol]
   Genes: k141_242_2 or k141_910_67 or k141_94_2

20. L-ascorbate transport via PEP:Pyr PTS (ASCBpts)
   L-Ascorbate [extracellular space] + Phosphoenolpyruvate [cytosol] -> L-ascorbate-6-phosphate [cytosol] + Pyruvate [cytosol]
   Genes: k141_328_2 and k141_844_5 and k141_955_2 and k141_955_3

21. L asparagine reversible transport via proton symport (ASNt2r)
   L-Asparagine [extracellular space] + H+ [extracellular space] -> L-Asparagine [cytosol] + H+ [cytosol]
   Genes: k141_782_17

22. Arsenite transport via diffusion (extracellular to cytoplasm) (ASO3tex_1)
   Arsenite [cytosol] <-> Arsenite [extracellular space]

23. L-aspartate transport via ABC system (ASPabc), EC 3.6.3.21
   L-Aspartate [extracellular space] + ATP [cytosol] + H2O [cytosol] -> ADP [cytosol] + L-Aspartate [cytosol] + H+ [cytosol] + Phosphate [cytosol]
   Genes: k141_132_2 or k141_169_3 or k141_169_4 or k141_275_9 or (k141_132_2 and k141_275_9) or (k141_132_2 and k141_560_4)

24. L aspartate reversible transport via proton symport (ASPt2r)
   L-Aspartate [extracellular space] + H+ [extracellular space] -> L-Aspartate [cytosol] + H+ [cytosol]
   Genes: k141_782_17

25. Beta Alanine transport in via proton symport (BALAt2r)
   Beta-Alanine [extracellular space] + H+ [extracellular space] -> Beta-Alanine [cytosol] + H+ [cytosol]
   Genes: k141_103_20

26. Biotin ABC transporter (BTNt)
   ATP [cytosol] + Biotin [extracellular space] + H2O [cytosol] -> ADP [cytosol] + Biotin [cytosol] + H+ [cytosol] + Phosphate [cytosol]
   Genes: k141_919_37 and k141_919_38 and k141_919_39 and k141_951_12

27. Calcium efflux  via ABC system (CA2abc1), EC 3.6.3.8
   ATP [cytosol] + Calcium [cytosol] + H2O [cytosol] -> ADP [cytosol] + Calcium [extracellular space] + H+ [cytosol] + Phosphate [cytosol]
   Genes: k141_113_3 or k141_13_1 or k141_500_2

28. Cytochrome c peroxidase (CCPpp)
   2 Ferrocytochrome c C42H53FeN8O6S2 [cytosol] + Hydrogen peroxide [periplasm] -> 2 Ferricytochrome c C42H52FeN8O6S2 [cytosol] + 2 H2O [periplasm]

29. Cadmium transport out via ABC system (CD2abc1), EC 3.6.3.3, 3.6.3.46
   ATP [cytosol] + Cadmium [cytosol] + H2O [cytosol] -> ADP [cytosol] + Cadmium [extracellular space] + H+ [cytosol] + Phosphate [cytosol]
   Genes: k141_241_1 or k141_356_8

30. Choline sulfate transport in via ABC system (CHOLSabc_1)
   ATP [cytosol] + Choline sulfate [extracellular space] + H2O [cytosol] -> ADP [cytosol] + Choline sulfate [cytosol] + H+ [cytosol] + Phosphate [cytosol]
   Genes: (k141_226_3 and k141_500_5 and k141_742_2 and k141_742_3) or (k141_500_5 and k141_742_1 and k141_742_2 and k141_742_3)

31. MNXR1163 (CHSTEROLt_1)
   ATP [cytosol] + Chsterol c [extracellular space] + H2O [cytosol] -> ADP [cytosol] + Chsterol c [cytosol] + H+ [cytosol] + Phosphate [cytosol]
   Genes: k141_44_12

32. L-carnitine transport via ABC system (CRNabc)
   ATP [cytosol] + L-Carnitine [extracellular space] + H2O [cytosol] -> ADP [cytosol] + L-Carnitine [cytosol] + H+ [cytosol] + Phosphate [cytosol]
   Genes: (k141_226_3 and k141_500_5) or (k141_226_3 and k141_500_5 and k141_742_2 and k141_742_3) or (k141_500_5 and k141_742_1 and k141_742_2 and k141_742_3)

33. L-cysteine transport via ABC system (CYSabc), EC 3.6.3.21
   ATP [cytosol] + L-Cysteine [extracellular space] + H2O [cytosol] -> ADP [cytosol] + L-Cysteine [cytosol] + H+ [cytosol] + Phosphate [cytosol]
   Genes: k141_132_2 or k141_169_3 or k141_169_4 or k141_275_9 or (k141_132_1 and k141_169_2 and k141_275_10)

34. Cytidine transport in via proton symport (CYTDt2)
   Cytidine [extracellular space] + H+ [extracellular space] -> Cytidine [cytosol] + H+ [cytosol]
   Genes: k141_126_2

35. Major Facilitator(MFS) TCDB:2.A.1.14.6 (Clt)
   Chloride [extracellular space] <-> Chloride [cytosol]
   Genes: k141_106_50

36. D-alanine transport via proton symport (DALAt2r)
   D-Alanine [extracellular space] + H+ [extracellular space] -> D-Alanine [cytosol] + H+ [cytosol]
   Genes: k141_125_8 or k141_275_11 or k141_675_13

37. Dodecanoate transport via proton symport (DDCAt2pp)
   Dodecanoate (n-C12:0) [periplasm] + H+ [periplasm] -> Dodecanoate (n-C12:0) [cytosol] + H+ [cytosol]

38. Dextrin transport in via proton symport (DEXTRINt2)
   Dextrin [extracellular space] + H+ [extracellular space] -> Dextrin [cytosol] + H+ [cytosol]

39. Dihydroxyacetone transport via facilitated diffusion (DHAt)
   Dihydroxyacetone [extracellular space] <-> Dihydroxyacetone [cytosol]
   Genes: k141_415_1 or k141_95_1

40. Dipeptide transport via ABC system  ala asp (DIPEPabc1)
   Ala L asp L [extracellular space] + ATP [cytosol] + H2O [cytosol] -> ADP [cytosol] + Ala L asp L [cytosol] + H+ [cytosol] + Phosphate [cytosol]
   Genes: k141_888_1 or (k141_283_17 and k141_283_18 and k141_491_3)

41. Dipeptide transport via ABC system  gly glu (DIPEPabc10)
   ATP [cytosol] + Gly glu L [extracellular space] + H2O [cytosol] -> ADP [cytosol] + Gly glu L [cytosol] + H+ [cytosol] + Phosphate [cytosol]
   Genes: k141_888_1 or (k141_283_17 and k141_283_18 and k141_491_3)

42. Dipeptide transport via ABC system  met ala (DIPEPabc12)
   ATP [cytosol] + H2O [cytosol] + Met L ala L C8H16N2O3S [extracellular space] -> ADP [cytosol] + H+ [cytosol] + Met L ala L C8H16N2O3S [cytosol] + Phosphate [cytosol]
   Genes: k141_888_1 or (k141_283_17 and k141_283_18 and k141_491_3)

43. Dipeptide transport via ABC system  gly asp (DIPEPabc13)
   ATP [cytosol] + Gly asp L [extracellular space] + H2O [cytosol] -> ADP [cytosol] + Gly asp L [cytosol] + H+ [cytosol] + Phosphate [cytosol]
   Genes: k141_888_1 or (k141_283_17 and k141_283_18 and k141_491_3)

44. Dipeptide transport via ABC system  gly pro L (DIPEPabc14)
   ATP [cytosol] + Gly pro L C7H12N2O3 [extracellular space] + H2O [cytosol] -> ADP [cytosol] + Gly pro L C7H12N2O3 [cytosol] + H+ [cytosol] + Phosphate [cytosol]
   Genes: k141_888_1 or (k141_283_17 and k141_283_18 and k141_491_3)

45. Dipeptide transport via ABC system  cgly (DIPEPabc15)
   ATP [cytosol] + Cys Gly [extracellular space] + H2O [cytosol] -> ADP [cytosol] + Cys Gly [cytosol] + H+ [cytosol] + Phosphate [cytosol]
   Genes: k141_888_1 or (k141_283_17 and k141_283_18 and k141_491_3)

46. Dipeptide transport via ABC system  ala glu (DIPEPabc3)
   Ala L glu L [extracellular space] + ATP [cytosol] + H2O [cytosol] -> ADP [cytosol] + Ala L glu L [cytosol] + H+ [cytosol] + Phosphate [cytosol]
   Genes: k141_888_1 or (k141_283_17 and k141_283_18 and k141_491_3)

47. Dipeptide transport via ABC system  gly asn (DIPEPabc8)
   ATP [cytosol] + Gly asn L [extracellular space] + H2O [cytosol] -> ADP [cytosol] + Gly asn L [cytosol] + H+ [cytosol] + Phosphate [cytosol]
   Genes: k141_888_1 or (k141_283_17 and k141_283_18 and k141_491_3)

48. 5-Deoxy-D-ribose transport by diffusion (DRIBtex_1)
   5'-deoxyribose [cytosol] -> 5'-deoxyribose [extracellular space]

49. D-serine transport via proton symport (DSERt2)
   H+ [extracellular space] + D-Serine [extracellular space] -> H+ [cytosol] + D-Serine [cytosol]
   Genes: k141_125_8 or k141_275_11 or k141_675_13

50. 1-deoxy-d-xyluose transport (DXYLUDtex)
   1-deoxy-D-xylulose [extracellular space] <-> 1-deoxy-D-xylulose [periplasm]

51. Iron (II) transport via ABC system (FE2abc)
   ATP [cytosol] + Fe2+ [extracellular space] + H2O [cytosol] -> ADP [cytosol] + Fe2+ [cytosol] + H+ [cytosol] + Phosphate [cytosol]
   Genes: k141_351_1 or k141_727_2 or k141_727_3 or k141_727_4 or k141_727_5 or k141_905_38 or (k141_448_1 and k141_727_5 and k141_86_1) or (k141_448_1 and k141_86_1 and k141_86_2) or (k141_727_2 and k141_727_5 and k141_86_1 and k141_86_2)

52. Iron transport from ferric-dicitrate via ABC system (FE3DCITabc)
   ATP [cytosol] + Fe(III)dicitrate [extracellular space] + H2O [cytosol] -> ADP [cytosol] + 2 Citrate [cytosol] + Iron (Fe3+) [cytosol] + H+ [cytosol] + Phosphate [cytosol]
   Genes: k141_448_1 and k141_86_1

53. Citrate transport via acetate antiport (CITACt)
   Acetate [extracellular space] + Citrate [cytosol] -> Acetate [cytosol] + Citrate [extracellular space]
   Genes: k141_445_4

54. Iron  III  dicitrate transport via ABC system (FEDCabc)
   ATP [cytosol] + 2 Citrate [extracellular space] + Iron (Fe3+) [extracellular space] + H2O [cytosol] -> ADP [cytosol] + 2 Citrate [cytosol] + Iron (Fe3+) [cytosol] + H+ [cytosol] + Phosphate [cytosol]
   Genes: k141_750_62 or k141_86_1 or (k141_349_29 and k141_349_30) or (k141_349_29 and k141_426_18) or (k141_349_30 and k141_483_67) or (k141_426_18 and k141_483_67)

55. Iron (III) transport via ABC system (FE3abc), EC 3.6.3.30
   ATP [cytosol] + Iron (Fe3+) [extracellular space] + H2O [cytosol] -> ADP [cytosol] + Iron (Fe3+) [cytosol] + H+ [cytosol] + Phosphate [cytosol]
   Genes: k141_349_30 or k141_448_1 or k141_483_67 or k141_641_4 or (k141_125_9 and k141_349_30) or (k141_125_9 and k141_448_1) or (k141_349_29 and k141_349_30) or (k141_349_29 and k141_448_1) or (k141_349_30 and k141_483_67) or (k141_448_1 and k141_483_67) or (k141_448_1 and k141_86_2)

56. D-fructose transport via PEP:Pyr PTS (FRUpts)
   D-Fructose [extracellular space] + Phosphoenolpyruvate [cytosol] -> D-Fructose 1-phosphate [cytosol] + Pyruvate [cytosol]
   Genes: k141_336_2 or k141_902_8 or (k141_328_2 and k141_844_5) or (k141_766_22 and k141_766_23) or (k141_244_10 and k141_348_4 and k141_348_5) or (k141_336_2 and k141_955_2 and k141_955_3) or (k141_902_6 and k141_955_2 and k141_955_3) or (k141_902_7 and k141_955_2 and k141_955_3) or (k141_902_8 and k141_955_2 and k141_955_3) or (k141_348_4 and k141_348_5 and k141_348_6 and k141_348_7) or (k141_348_4 and k141_348_5 and k141_519_1 and k141_519_2) or (k141_348_5 and k141_348_7 and k141_902_6 and k141_902_8) or (k141_902_6 and k141_902_7 and k141_902_8 and k141_902_9 and k141_955_2 and k141_955_3)

57. D-fructose transport in via proton symport (periplasm) (FRUt3)
   D-Fructose [periplasm] + H+ [periplasm] -> D-Fructose [cytosol] + H+ [cytosol]
   Genes: k141_490_96

58. D-galactonate transport via proton symport, reversible (GALCTNt2r)
   D-Galactonate [extracellular space] + H+ [extracellular space] -> D-Galactonate [cytosol] + H+ [cytosol]
   Genes: k141_987_101

59. Galactarate transport in via proton symport (GALCTRt2)
   D Galactarate [extracellular space] + H+ [extracellular space] -> D Galactarate [cytosol] + H+ [cytosol]

60. Galactomannan transport via ABC system (GALMAN4abc)
   ATP [cytosol] + Galactomannan(n=4 repeat units mannose, alpha-1,4 man) [extracellular space] + H2O [cytosol] -> ADP [cytosol] + Galactomannan(n=4 repeat units mannose, alpha-1,4 man) [cytosol] + H+ [cytosol] + Phosphate [cytosol]
   Genes: k141_116_11 and k141_283_16 and k141_283_17 and k141_283_18

61. Galactomannan transport via ABC system (GALMAN6abc)
   ATP [cytosol] + Galactomannan(n=6 repeat units mannose, alpha-1,4 man) [extracellular space] + H2O [cytosol] -> ADP [cytosol] + Galactomannan(n=6 repeat units mannose, alpha-1,4 man) [cytosol] + H+ [cytosol] + Phosphate [cytosol]
   Genes: k141_116_11 and k141_283_16 and k141_283_17 and k141_283_18

62. Galactitol transport via PEP:Pyr PTS (GALTpts)
   Galactitol [extracellular space] + Phosphoenolpyruvate [cytosol] -> Galactitol 1-phosphate [cytosol] + Pyruvate [cytosol]
   Genes: k141_471_55 or (k141_131_1 and k141_471_55) or (k141_955_2 and k141_955_3) or (k141_471_55 and k141_766_24 and k141_955_2 and k141_955_3)

63. D-galacturonate transport via proton symport, reversible (GALURt2r)
   D-Galacturonate [extracellular space] + H+ [extracellular space] -> D-Galacturonate [cytosol] + H+ [cytosol]
   Genes: k141_471_53 or k141_908_34

64. D-galactose transport via ABC system (GALabc), EC 3.6.3.17
   ATP [cytosol] + D-Galactose [extracellular space] + H2O [cytosol] -> ADP [cytosol] + D-Galactose [cytosol] + H+ [cytosol] + Phosphate [cytosol]
   Genes: k141_242_2 and k141_579_2

65. D galactose transport in via proton symport (GALt2)
   D-Galactose [extracellular space] + H+ [extracellular space] -> D-Galactose [cytosol] + H+ [cytosol]
   Genes: k141_125_3 or k141_213_15 or k141_538_1 or k141_855_1 or k141_910_67 or k141_987_64

66. D-glucosamine transport via PEP:Pyr PTS (GAMpts)
   D-Glucosamine [extracellular space] + Phosphoenolpyruvate [cytosol] -> D-Glucosamine 6-phosphate [cytosol] + Pyruvate [cytosol]
   Genes: k141_27_4 or k141_356_5 or k141_467_23 or (k141_955_2 and k141_955_3) or (k141_233_8 and k141_955_2 and k141_955_3)

67. Glucomannan transport via ABC system (GLCMAN4abc)
   ATP [cytosol] + Glucomannan (n=4 repeat units, glc beta-1,4 man) [extracellular space] + H2O [cytosol] -> ADP [cytosol] + Glucomannan (n=4 repeat units, glc beta-1,4 man) [cytosol] + H+ [cytosol] + Phosphate [cytosol]
   Genes: k141_116_11 and k141_283_16 and k141_283_17 and k141_283_18

68. Glucomannan transport via ABC system (GLCMAN6abc)
   ATP [cytosol] + Glucomannan (n=6 repeat units, glc beta-1,4 man) [extracellular space] + H2O [cytosol] -> ADP [cytosol] + Glucomannan (n=6 repeat units, glc beta-1,4 man) [cytosol] + H+ [cytosol] + Phosphate [cytosol]
   Genes: k141_116_11 and k141_283_16 and k141_283_17 and k141_283_18

69. D gluconate transport via proton symport (GLCNt2ir)
   D Gluconate [extracellular space] + H+ [extracellular space] -> D Gluconate [cytosol] + H+ [cytosol]

70. D-gluconate transport via proton symport, reversible (GLCNt2r)
   D-Gluconate [extracellular space] + H+ [extracellular space] -> D-Gluconate [cytosol] + H+ [cytosol]
   Genes: k141_533_70

71. D-glucuronate transport via proton symport, reversible (GLCURt2r)
   D-Glucuronate [extracellular space] + H+ [extracellular space] -> D-Glucuronate [cytosol] + H+ [cytosol]
   Genes: k141_471_53 or k141_908_34

72. D-glucose transport via ABC system (GLCabc), EC 3.6.3.17
   ATP [cytosol] + D-Glucose [extracellular space] + H2O [cytosol] -> ADP [cytosol] + D-Glucose [cytosol] + H+ [cytosol] + Phosphate [cytosol]
   Genes: (k141_242_2 and k141_579_2) or (k141_242_2 and k141_946_4) or (k141_283_4 and k141_946_4) or (k141_193_5 and k141_283_4 and k141_946_4 and k141_946_6)

73. D-glucose transport via PEP:Pyr PTS (GLCpts)
   D-Glucose [extracellular space] + Phosphoenolpyruvate [cytosol] -> D-Glucose 6-phosphate [cytosol] + Pyruvate [cytosol]
   Genes: k141_193_13 or k141_27_4 or k141_467_23 or (k141_27_4 and k141_700_2) or (k141_233_8 and k141_955_2 and k141_955_3) or (k141_902_6 and k141_955_2 and k141_955_3) or (k141_902_7 and k141_955_2 and k141_955_3) or (k141_902_8 and k141_955_2 and k141_955_3) or (k141_233_8 and k141_700_2 and k141_955_2 and k141_955_3) or (k141_233_8 and k141_881_2 and k141_955_2 and k141_955_3)

74. L-glutamine transport via ABC system (GLNabc), EC 3.6.3.21
   ATP [cytosol] + L-Glutamine [extracellular space] + H2O [cytosol] -> ADP [cytosol] + L-Glutamine [cytosol] + H+ [cytosol] + Phosphate [cytosol]
   Genes: k141_132_2 or k141_169_3 or k141_169_4 or k141_275_9 or k141_423_23 or k141_42_6 or k141_987_20 or (k141_132_1 and k141_132_2) or (k141_132_2 and k141_400_2 and k141_400_3) or (k141_132_1 and k141_132_2 and k141_560_1 and k141_560_4)

75. Glucan transport via ATP transporter (GLUCAN2abc)
   ATP [cytosol] + Beta-1,3/1,4-glucan (Barley, n=6, Glc beta1->3,4 Glc) [extracellular space] + H2O [cytosol] -> ADP [cytosol] + Beta-1,3/1,4-glucan (Barley, n=6, Glc beta1->3,4 Glc) [cytosol] + H+ [cytosol] + Phosphate [cytosol]

76. Glucan transport via ATP transporter (GLUCANabc)
   ATP [cytosol] + Beta-1,3/1,4-glucan (Barley, n=4, Glc beta1->3,4 Glc) [extracellular space] + H2O [cytosol] -> ADP [cytosol] + Beta-1,3/1,4-glucan (Barley, n=4, Glc beta1->3,4 Glc) [cytosol] + H+ [cytosol] + Phosphate [cytosol]

77. L-glutamate transport via ABC system (GLUabc), EC 3.6.3.21
   ATP [cytosol] + L-Glutamate [extracellular space] + H2O [cytosol] -> ADP [cytosol] + L-Glutamate [cytosol] + H+ [cytosol] + Phosphate [cytosol]
   Genes: k141_132_2 or k141_169_3 or k141_169_4 or k141_275_9 or (k141_132_2 and k141_275_9) or (k141_132_2 and k141_560_4)

78. L glutamate transport via proton symport  reversible (GLUt2r)
   L-Glutamate [extracellular space] + H+ [extracellular space] -> L-Glutamate [cytosol] + H+ [cytosol]
   Genes: k141_937_1

79. Na+/glutamate symport (GLUt4)
   L-Glutamate [extracellular space] + Sodium [extracellular space] -> L-Glutamate [cytosol] + Sodium [cytosol]
   Genes: k141_937_1

80. Glycine betaine transport via ABC system (GLYBabc)
   ATP [cytosol] + Glycine betaine [extracellular space] + H2O [cytosol] -> ADP [cytosol] + Glycine betaine [cytosol] + H+ [cytosol] + Phosphate [cytosol]
   Genes: k141_512_1 or (k141_226_3 and k141_500_5) or (k141_226_3 and k141_512_1) or (k141_351_4 and k141_351_5) or (k141_351_4 and k141_351_5 and k141_784_84) or (k141_500_5 and k141_742_1 and k141_742_2 and k141_742_3)

81. Sn-Glycerol 3-phosphate transport via ABC system (GLYC3Pabc), EC 3.6.3.20
   ATP [cytosol] + Glycerol 3-phosphate [extracellular space] + H2O [cytosol] -> ADP [cytosol] + Glycerol 3-phosphate [cytosol] + H+ [cytosol] + Phosphate [cytosol]
   Genes: (k141_829_2 and k141_946_4) or (k141_193_4 and k141_242_2 and k141_283_4)

82. Glycerol-3-phosphate : phosphate antiporter (GLYC3Pt6)
   Glycerol 3-phosphate [extracellular space] + Phosphate [cytosol] -> Glycerol 3-phosphate [cytosol] + Phosphate [extracellular space]
   Genes: k141_437_49

83. Gly-Cys ABC transporters (GLYCYSabc)
   ATP [cytosol] + Gly-Cys [extracellular space] + H2O [cytosol] -> ADP [cytosol] + Gly-Cys [cytosol] + Phosphate [cytosol]
   Genes: k141_888_1

84. Dipeptide transport via ABC system gly-gln (GLYGLNtr)
   ATP [cytosol] + Gly-Gln [extracellular space] + H2O [cytosol] -> ADP [cytosol] + Gly-Gln [cytosol] + H+ [cytosol] + Phosphate [cytosol]
   Genes: k141_888_1

85. Tripeptide transport (GLYGLYGLNtr)
   ATP [cytosol] + Glycine-glycine-glutamine tripeptide [extracellular space] + H2O [cytosol] -> ADP [cytosol] + Glycine-glycine-glutamine tripeptide [cytosol] + H+ [cytosol] + Phosphate [cytosol]
   Genes: k141_888_1

86. Gly-Leu ABC transporters (GLYLEUtr)
   ATP [cytosol] + Gly-Leu [extracellular space] + H2O [cytosol] -> ADP [cytosol] + Gly-Leu [cytosol] + Phosphate [cytosol]
   Genes: k141_888_1

87. Dipeptide transport via ABC system gly-met (GLYMETtr)
   ATP [cytosol] + Gly-Met [extracellular space] + H2O [cytosol] -> ADP [cytosol] + Gly-Met [cytosol] + H+ [cytosol] + Phosphate [cytosol]
   Genes: k141_888_1

88. Gly-Phe ABC transporters (GLYPHEtr)
   ATP [cytosol] + Gly-Phe [extracellular space] + H2O [cytosol] -> ADP [cytosol] + Gly-Phe [cytosol] + Phosphate [cytosol]
   Genes: k141_888_1

89. Gly-Try ABC transporters (GLYTYRabc)
   ATP [cytosol] + Gly-Tyr [extracellular space] + H2O [cytosol] -> ADP [cytosol] + Gly-Tyr [cytosol] + Phosphate [cytosol]
   Genes: k141_888_1

90. Glycine transport via ABC system (GLYabcpp)
   ATP [cytosol] + Glycine [periplasm] + H2O [cytosol] -> ADP [cytosol] + Glycine [cytosol] + H+ [cytosol] + Phosphate [cytosol]
   Genes: (k141_306_5 and k141_346_9) or (k141_132_2 and k141_169_4 and k141_560_2)

91. Glutathione transport (GTHRDt2_1)
   ATP [cytosol] + Reduced glutathione [extracellular space] + H2O [cytosol] -> ADP [cytosol] + Reduced glutathione [cytosol] + H+ [cytosol] + Phosphate [cytosol]
   Genes: k141_234_11 or k141_234_7 or (k141_132_1 and k141_132_2) or (k141_132_1 and k141_275_10) or (k141_234_7 and k141_234_9)

92. H2s transport (diffusion) (H2St1)
   Hydrogen sulfide [cytosol] <-> Hydrogen sulfide [extracellular space]
   Genes: none (spontaneous)

93. Bicarbonate transport via ABC (HCO3abc)
   ATP [cytosol] + H2O [cytosol] + Bicarbonate [extracellular space] -> ADP [cytosol] + H+ [cytosol] + Bicarbonate [cytosol] + Phosphate [cytosol]
   Genes: k141_905_83

94. Heme transport via ABC system (HEMEti), EC 3.6.3.41
   ATP [cytosol] + H2O [cytosol] + Protoheme [extracellular space] -> ADP [cytosol] + H+ [cytosol] + Protoheme [cytosol] + Phosphate [cytosol]
   Genes: k141_86_1 or (k141_727_2 and k141_86_1)

95. THIA Transport (HIAt)
   3-[(3aS,4S,5R,7aS)-5-hydroxy-7a-methyl-1-oxo-octahydro-1H-indene-4-carboxylate [extracellular space] <-> 3-[(3aS,4S,5R,7aS)-5-hydroxy-7a-methyl-1-oxo-octahydro-1H-indene-4-carboxylate [cytosol]

96. L-histidine transport via ABC system (HISabc), EC 3.6.3.21
   ATP [cytosol] + H2O [cytosol] + L-Histidine [extracellular space] -> ADP [cytosol] + H+ [cytosol] + L-Histidine [cytosol] + Phosphate [cytosol]
   Genes: k141_132_2 or k141_169_3 or k141_169_4 or k141_275_10 or k141_275_9

97. Hydroxymethl pyrimidine phosphate ABC transport (HMPPtr)
   4-Amino-5-hydroxymethyl-2-methylpyrimidine [extracellular space] + ATP [cytosol] + H2O [cytosol] -> 4-Amino-5-hydroxymethyl-2-methylpyrimidine [cytosol] + ADP [cytosol] + H+ [cytosol] + Phosphate [cytosol]
   Genes: k141_134_2 or (k141_134_1 and k141_134_2)

98. Na+/succinate symporter (HMR_9610)
   Sodium [extracellular space] + Succinate [extracellular space] -> Sodium [cytosol] + Succinate [cytosol]
   Genes: k141_750_98

99. Ydroxyphenylacetate transport in via proton symporter (HPACt2r)
   4-Hydroxyphenylacetate [extracellular space] + H+ [extracellular space] -> 4-Hydroxyphenylacetate [cytosol] + H+ [cytosol]

100. Hydroquinone transport inout via proton symport (HQNt6)
   H+ [extracellular space] + Hydroquinone [extracellular space] <-> H+ [cytosol] + Hydroquinone [cytosol]

101. L-isoleucine transport via ABC system (ILEabc)
   ATP [cytosol] + H2O [cytosol] + L-Isoleucine [extracellular space] -> ADP [cytosol] + H+ [cytosol] + L-Isoleucine [cytosol] + Phosphate [cytosol]
   Genes: k141_132_2 or k141_169_3 or k141_169_4 or k141_275_9 or k141_44_13

102. L isoleucine reversible transport via proton symport (ILEt2r)
   H+ [extracellular space] + L-Isoleucine [extracellular space] -> H+ [cytosol] + L-Isoleucine [cytosol]
   Genes: k141_405_2 or k141_63_3

103. Inositol transport in via ABC transport (INSTabc)
   ATP [cytosol] + H2O [cytosol] + Myo-Inositol [extracellular space] -> ADP [cytosol] + H+ [cytosol] + Myo-Inositol [cytosol] + Phosphate [cytosol]
   Genes: k141_283_4 and k141_410_2

104. Inositol transport in via proton symport (INSTt2)
   H+ [extracellular space] + Myo-Inositol [extracellular space] -> H+ [cytosol] + Myo-Inositol [cytosol]
   Genes: k141_490_96 or k141_855_1 or k141_910_67

105. Inosine transport in via proton symport (INSt2)
   H+ [extracellular space] + Inosine [extracellular space] -> H+ [cytosol] + Inosine [cytosol]
   Genes: k141_126_2

106. Lactose transport via ABC system (import) (LCTSabc)
   ATP [cytosol] + H2O [cytosol] + Lactose [extracellular space] -> ADP [cytosol] + H+ [cytosol] + Lactose [cytosol] + Phosphate [cytosol]
   Genes: (k141_242_2 and k141_946_4) or (k141_116_10 and k141_234_11 and k141_234_8) or (k141_288_1 and k141_829_2 and k141_829_3)

107. Cysteate transport via ABC system (LCYSTabc)
   L-Cysteate [extracellular space] + ATP [cytosol] + H2O [cytosol] -> L-Cysteate [cytosol] + ADP [cytosol] + H+ [cytosol] + Phosphate [cytosol]
   Genes: k141_603_18

108. L-leucine transport via ABC system (LEUabc)
   ATP [cytosol] + H2O [cytosol] + L-Leucine [extracellular space] -> ADP [cytosol] + H+ [cytosol] + L-Leucine [cytosol] + Phosphate [cytosol]
   Genes: k141_132_2 or k141_169_3 or k141_169_4 or k141_275_9 or k141_44_13

109. L-leucine transport in via sodium symport (LEUt4rpp)
   L-Leucine [periplasm] + Sodium [periplasm] <-> L-Leucine [cytosol] + Sodium [cytosol]
   Genes: k141_617_1

110. L leucine reversible transport via proton symport (LEUt2r)
   H+ [extracellular space] + L-Leucine [extracellular space] -> H+ [cytosol] + L-Leucine [cytosol]
   Genes: k141_216_8 or k141_405_2 or k141_63_3

111. Lipoate transport via proton symport (LIPOPBt)
   H+ [extracellular space] + Lipoate [extracellular space] -> H+ [cytosol] + Lipoate [cytosol]
   Genes: k141_941_1

112. Laminoribiose transport via ABC-transporter (LMN2abc)
   ATP [cytosol] + H2O [cytosol] + Laminaribiose [extracellular space] -> ADP [cytosol] + H+ [cytosol] + Laminaribiose [cytosol] + Phosphate [cytosol]
   Genes: k141_242_2 and k141_579_2